One subsystem of iJL208 with inactive CHTNDAe (jclachance/iJL208), a genome-scale metabolic model of an organism or community that the file does not name: 15 reactions and 13 genes.

reaction | equation | compartment | EC | gene rule | PMID
Phosphatidate cytidylyltransferase (C18:0,C18:0) | CTP + H+ + 1,2-dioctadecanoyl-sn-glycerol 3-phosphate/Phosphatidic acid => CDPdiacylglycerol + Diphosphate | cytosol | - | cdsA | -
CDP-diacylglycerol: myo-inositol 3-phosphatidyltransferase | CDPdiacylglycerol + Myo-Inositol <=> CMP + 2 H+ + 1-Phosphatidyl-D-myo-inositol | cytosol | - | - | -
Phosphatidylinositol kinase (Lumped Mesoplama florum) | 3 ATP + 1-Phosphatidyl-D-myo-inositol => 3 ADP + 3 H+ + Phosphatidylinositol 3,4,5-triphosphate | cytosol | - | Mfl616 | -
Lysophospholipase (Mesoplama florum) | H2O + Phosphatidylinositol 3,4,5-triphosphate => H+ + LysoPhosphatidylinositol 3,4,5-triphosphate + Octadecanoate (n-C18:0) | cytosol | - | Mfl099 or Mfl315 or Mfl325 or Mfl474 | -
Acyl-[acyl-carrier-protein] synthetase (n-C18:0) | acyl carrier protein + ATP + Octadecanoate (n-C18:0) <=> AMP + Octadecanoyl-ACP (n-C18:0ACP) + Diphosphate | cytosol | 6.2.1.20 | Mfl607 | -
Diacylglycerol acyltransferase | 1,2-Diacyl-sn-glycerol + Octadecanoyl-ACP (n-C18:0ACP) <=> acyl carrier protein + Triacylglycerol (Mesoplasma florum) | cytosol | - | - | -
[acyl-carrier-protein] phosphodiesterase | acyl carrier protein + H2O => apoprotein + H+ + Pantetheine 4'-phosphate | cytosol | 3.1.4.14 | acpD | -
acyl-carrier protein synthase | apoprotein + CoA => acyl carrier protein + H+ + Adenosine 3',5'-bisphosphate | cytosol | 2.7.8.7 | acpS | -
Cardiolipin Synthase | CDPdiacylglycerol + Phosphatidylglycerol => Cardiolipin + CMP + H+ | cytosol | - | Mfl626 | -
Phosphatidylglycerol synthase | CDPdiacylglycerol + Glycerol 3-phosphate => CMP + H+ + Phosphatidylglycerophosphate | cytosol | - | pgsA | -
Phosphatidylglycerol phosphate phosphatase | H2O + Phosphatidylglycerophosphate => Phosphatidylglycerol + Phosphate | cytosol | - | Mfl465 | -
Phosphatidylserine synthase (Mesoplasma florum) | CDPdiacylglycerol + L-Serine => CMP + H+ + Phosphatidylserine | cytosol | - | - | -
Choline kinase | ATP + Choline <=> ADP + Choline phosphate + H+ | cytosol | 2.7.1.32 | Mfl376 | -
Choline phosphate cytididyltransferase | Choline phosphate + CTP + H+ <=> CDPcholine + Diphosphate | cytosol | 2.7.7.15 | - | -
Diacylglycerol cholinephosphotransferase | 1,2-Diacyl-sn-glycerol + CDPcholine <=> CMP + H+ + Phosphatidylcholine | cytosol | - | - | -

Genes: Mfl607, acpS, acpD, cdsA, Mfl376, Mfl626, Mfl099, Mfl315, Mfl325, Mfl474, Mfl465, pgsA, Mfl616

Subsystem: Membrane Lipid Metabolism